One subsystem of filtered-Reactions.tbl (DriesClose/Validation-PaRMMoSaHN), a genome-scale metabolic model of an organism or community that the file does not name: 24 reactions and 1 gene.

reaction | equation | compartment | EC | gene rule | PMID
2,5-dioxopentanoate:NADP+ 5-oxidoreductase | H2O + NADP + 2,5-Dioxopentanoate <=> 2 H+ + 2-Oxoglutarate + NADPH | cytosol | 1.2.1.3, 1.1.1.70 | KDHFCO_12640 | -
Acetaldehyde:NAD+ oxidoreductase | H2O + NAD + Acetaldehyde => 2 H+ + NADH + Acetate | cytosol | 1.2.1.3, 1.1.1.70 | KDHFCO_12640 | -
3-aminopropanal:NAD+ oxidoreductase | 2 H+ + NADH + beta-Alanine <=> H2O + NAD + 3-Aminopropanal | cytosol | 1.2.1.3, 1.1.1.70 | KDHFCO_12640 | -
D-Glyceraldehyde:NAD+ oxidoreductase | H2O + NAD + D-Glyceraldehyde => 2 H+ + NADH + Glycerate | cytosol | 1.2.1.3, 1.1.1.70 | KDHFCO_12640 | -
4-Aminobutyraldehyde:NAD+ oxidoreductase | H2O + NADP + 4-Aminobutanal => 2 H+ + NADPH + GABA | cytosol | 1.2.1.3, 1.1.1.70 | KDHFCO_12640 | -
4-aminobutanal:NAD+ 1-oxidoreductase | H2O + NAD + 4-Aminobutanal => 2 H+ + NADH + GABA | cytosol | 1.2.1.3, 1.1.1.70 | KDHFCO_12640 | -
Indole-3-acetaldehyde:NAD+ oxidoreductase | H2O + NAD + Indoleacetaldehyde <=> 2 H+ + NADH + Indoleacetate | cytosol | 1.2.1.3, 1.1.1.70 | KDHFCO_12640 | -
2-Propyn-1-al:NAD+ oxidoreductase | H2O + NAD + 2-Propyn-1-al <=> 2 H+ + NADH + Propynoate | cytosol | 1.2.1.3, 1.1.1.70 | KDHFCO_12640 | -
D-Glucuronolactone:NAD+ oxidoreductase | 2 H2O + NAD + Glucurone => 3 H+ + NADH + D-Glucarate | cytosol | 1.2.1.3, 1.1.1.70 | KDHFCO_12640 | -
4-Trimethylammoniobutanal:NAD+ 1-oxidoreductase | H2O + NAD + 4-Trimethylammoniobutanal <=> 2 H+ + NADH + gamma-butyrobetaine | cytosol | 1.2.1.3, 1.1.1.70 | KDHFCO_12640 | -
3,4-Dihydroxyphenylacetaldehyde:NAD+ oxidoreductase | H2O + NAD + Protocatechuatealdehyde <=> 2 H+ + NADH + Homoprotocatechuate | cytosol | 1.2.1.3, 1.1.1.70 | KDHFCO_12640 | -
(S)-Methylmalonate semialdehyde:NAD+ oxidoreductase | H2O + NAD + 3-Oxo-2-methylpropanoate <=> 2 H+ + NADH + Methylmalonate | cytosol | 1.2.1.3, 1.1.1.70 | KDHFCO_12640 | -
Imidazole acetaldehyde:NAD+ oxidoreductase | H2O + NAD + Imidazole acetaldehyde <=> 2 H+ + NADH + 4-Imidazoleacetate | cytosol | 1.2.1.3, 1.1.1.70 | KDHFCO_12640 | -
3alpha,7alpha-Dihydroxy-5beta-cholestan-26-al:NAD+ oxidoreductase | H2O + NAD + 3alpha,7alpha-Dihydroxy-5beta-cholestan-26-al <=> 2 H+ + NADH + 3alpha,7alpha-Dihydroxy-5beta-cholestanate | cytosol | 1.2.1.3, 1.1.1.70 | KDHFCO_12640 | -
3,4-Dihydroxymandelaldehyde:NAD+ oxidoreductase | H2O + NAD + 3,4-Dihydroxymandelaldehyde <=> 2 H+ + NADH + Dihydroxymandelic acid | cytosol | 1.2.1.3, 1.1.1.70 | KDHFCO_12640 | -
3-Methoxy-4-hydroxyphenylglycolaldehyde:NAD+ oxidoreductase | H2O + NAD + 3-Methoxy-4-hydroxyphenylglycolaldehyde <=> 2 H+ + NADH + Vanillylmandelic acid | cytosol | 1.2.1.3, 1.1.1.70 | KDHFCO_12640 | -
5-Hydroxyindoleacetaldehyde:NAD+ oxidoreductase | H2O + NAD + 5-Hydroxyindoleacetaldehyde <=> 2 H+ + NADH + 5-Hydroxyindoleacetate | cytosol | 1.2.1.3, 1.1.1.70 | KDHFCO_12640 | -
N4-Acetylaminobutanal:NAD+ oxidoreductase | H2O + NAD + N4-Acetylaminobutanal <=> 2 H+ + NADH + 4-Acetamidobutanoate | cytosol | 1.2.1.3, 1.1.1.70 | KDHFCO_12640 | -
Chloroacetaldehyde:NAD+ oxidoreductase | H2O + NAD + 2-Chloroethanal <=> 2 H+ + NADH + Chloroacetic acid | cytosol | 1.2.1.3, 1.1.1.70 | KDHFCO_12640 | -
Aldehyde:NAD+ oxidoreductase | H2O + NAD + Perillaldehyde <=> 2 H+ + NADH + Perillic acid | cytosol | 1.2.1.3, 1.1.1.70 | KDHFCO_12640 | -
1-octanal dehydrogenase (NAD+) | H2O + NAD + octanal <=> 2 H+ + NADH + octanoate | cytosol | 1.2.1.3, 1.1.1.70 | KDHFCO_12640 | -
aldehyde dehydrogenase, putative / antiquitin, putative | H2O + NADP + Acetaldehyde => 2 H+ + NADPH + Acetate | cytosol | 1.2.1.3, 1.1.1.70 | KDHFCO_12640 | -
3-Butyn-1-al:NAD+ oxidoreductase | H2O + NAD + 3-Butyn-1-al <=> 2 H+ + NADH + 3-Butynoate | cytosol | 1.2.1.3, 1.1.1.70 | KDHFCO_12640 | -
ALDEHYDE DEHYDROGENASE | H2O + NAD + 2-Oxopropanal => 2 H+ + Pyruvate + NADH | cytosol | 1.2.1.3, 1.1.1.70 | KDHFCO_12640 | -

Subsystem: octane oxidation